Lactobacillus plantarum strain RI-393 (Tjmoutinho/Lactobacillus): Glutathione metabolism
Organism: Lactiplantibacillus plantarum
5 reactions and 5 genes.
The model file names no subsystems; reactions are grouped by the subsystem or pathway that their identifiers have in BiGG, VMH, KEGG or MetaCyc, so a group may be only a fragment of its pathway.

reaction | equation | compartment | EC | gene rule | PMID
rxn00650_c: L-cysteinylglycine dipeptidase | H2O + Cys-Gly ⇌ Glycine + L-Cysteine | cytosol | 3.4.11.1, 3.4.11.2, 3.4.11.23 | 1590_._620_._peg_._653 or 1590_._620_._peg_._1934 | -
rxn00351_c: gamma-L-Glutamyl-L-cysteine:glycine ligase (ADP-forming) | ATP + Glycine + gamma-Glutamylcysteine → ADP + Phosphate + GSH + H+ | cytosol | 6.3.2.3 | 1590_._620_._peg_._1377 | -
rxn00205_c: Glutathione:hydrogen-peroxide oxidoreductase | H2O2 + 2 GSH → 2 H2O + Oxidized glutathione | cytosol | 1.11.1.9 | 1590_._620_._peg_._678 or 1590_._620_._peg_._678 | -
rxn06060_c: Thiosulfate:thiol sulfurtransferase | 2 GSH + H2S2O3 ⇌ H+ + Sulfite + Oxidized glutathione + H2S | cytosol | 2.8.1.3 | 1590_._620_._peg_._1230 | -
rxn00646_c: L-Glutamate:L-cysteine gamma-ligase (ADP-forming) | ATP + L-Glutamate + L-Cysteine → ADP + Phosphate + H+ + gamma-Glutamylcysteine | cytosol | 6.3.2.2 | 1590_._620_._peg_._1377 | -

Genes: 1590_._620_._peg_._1377, 1590_._620_._peg_._653, 1590_._620_._peg_._1934, 1590_._620_._peg_._678, 1590_._620_._peg_._1230